Pathway: Glycolysis / Gluconeogenesis - Methanosarcina barkeri 227
KEGG pathway mbar00010
Organism: Methanosarcina barkeri 227 (Prokaryotes > Archaea > Methanobacteriota > Methanosarcina)
Genes are placed on KEGG's reference pathway by orthology. The organism may not use every step.
Class: Metabolism > Carbohydrate metabolism

Glycolysis (Embden-Meyerhof pathway), glucose => pyruvate (module M00001, complete in this genome)
1) alpha-D-Glucose => alpha-D-Glucose 6-phosphate. alpha-D-Glucose + ADP <=> alpha-D-Glucose 6-phosphate + AMP (R09085, EC 2.7.1.147). Catalysed by ADP-dependent phosphofructokinase/glucokinase: MSBR2_2474, MSBR2_2475.
2) alpha-D-Glucose 6-phosphate <=> D-Fructose 6-phosphate (R13199, EC 5.3.1.9). Catalysed by glucose-6-phosphate isomerase, archaeal: MSBR2_2904.
3) D-Fructose 6-phosphate => D-Fructose 1,6-bisphosphate. ADP + D-Fructose 6-phosphate <=> AMP + D-Fructose 1,6-bisphosphate (R05805, EC 2.7.1.146). Catalysed by ADP-dependent phosphofructokinase/glucokinase: MSBR2_2474, MSBR2_2475.
4) D-Fructose 1,6-bisphosphate <=> Glycerone phosphate + D-Glyceraldehyde 3-phosphate (R01068, EC 4.1.2.13). Catalysed by fructose-bisphosphate aldolase / 6-deoxy-5-ketofructose 1-phosphate synthase: MSBR2_2738; fructose-bisphosphate aldolase / 2-amino-3,7-dideoxy-D-threo-hept-6-ulosonate synthase: MSBR2_2087, MSBR2_2305.
5) Glycerone phosphate <=> D-Glyceraldehyde 3-phosphate. D-Glyceraldehyde 3-phosphate <=> Glycerone phosphate (R01015, EC 5.3.1.1). Catalysed by triosephosphate isomerase (TIM): MSBR2_2312.
6) D-Glyceraldehyde 3-phosphate <=> 3-Phospho-D-glyceroyl phosphate. D-Glyceraldehyde 3-phosphate + Orthophosphate + NAD+ <=> 3-Phospho-D-glyceroyl phosphate + NADH + H+ (R01061, EC 1.2.1.59). Catalysed by glyceraldehyde-3-phosphate dehydrogenase (NAD(P)+) (phosphorylating): MSBR2_0489, MSBR2_0167. Alternatively: D-Glyceraldehyde 3-phosphate + Orthophosphate + NADP+ <=> 3-Phospho-D-glyceroyl phosphate + NADPH + H+ (R01063, EC 1.2.1.59). Catalysed by glyceraldehyde-3-phosphate dehydrogenase (NAD(P)+) (phosphorylating): MSBR2_0489, MSBR2_0167.
7) 3-Phospho-D-glyceroyl phosphate <=> 3-Phospho-D-glycerate. ATP + 3-Phospho-D-glycerate <=> ADP + 3-Phospho-D-glyceroyl phosphate (R01512, EC 2.7.2.3). Catalysed by phosphoglycerate kinase: MSBR2_2490, MSBR2_0487.
8) 3-Phospho-D-glycerate <=> 2-Phospho-D-glycerate. 2-Phospho-D-glycerate <=> 3-Phospho-D-glycerate (R01518, EC 5.4.2.11, 5.4.2.12). Catalysed by 2,3-bisphosphoglycerate-dependent phosphoglycerate mutase: MSBR2_0354; 2,3-bisphosphoglycerate-independent phosphoglycerate mutase: MSBR2_3254, MSBR2_0201; 2,3-bisphosphoglycerate-independent phosphoglycerate mutase: MSBR2_2244.
9) 2-Phospho-D-glycerate <=> Phosphoenolpyruvate. 2-Phospho-D-glycerate <=> Phosphoenolpyruvate + H2O (R00658, EC 4.2.1.11). Catalysed by enolase 1/2/3: MSBR2_0289.
10) Phosphoenolpyruvate => Pyruvate. ATP + Pyruvate <=> ADP + Phosphoenolpyruvate (R00200, EC 2.7.1.40). Catalysed by pyruvate kinase: MSBR2_2739.

Further reactions
D-Fructose 1,6-bisphosphate => D-Fructose 6-phosphate. D-Fructose 1,6-bisphosphate + H2O <=> D-Fructose 6-phosphate + Orthophosphate (R00762, EC 3.1.3.11). Catalysed by fructose-1,6-bisphosphatase II: MSBR2_2516.
Pyruvate <=> Acetyl-CoA. 2 Reduced ferredoxin + Acetyl-CoA + CO2 + 2 H+ <=> 2 Oxidized ferredoxin + Pyruvate + CoA (R01196, EC 1.2.7.1, 1.2.7.11). Catalysed by pyruvate ferredoxin oxidoreductase alpha subunit: MSBR2_3446; pyruvate ferredoxin oxidoreductase beta subunit: MSBR2_3447, MSBR2_0816; pyruvate ferredoxin oxidoreductase delta subunit: MSBR2_3445; pyruvate ferredoxin oxidoreductase gamma subunit: MSBR2_3444; 2-oxoglutarate/2-oxoacid ferredoxin oxidoreductase subunit alpha: MSBR2_0193; 2-oxoglutarate/2-oxoacid ferredoxin oxidoreductase subunit beta: MSBR2_0194.
beta-D-Glucose <=> beta-D-Glucose 6-phosphate. beta-D-Glucose + ADP <=> beta-D-Glucose 6-phosphate + AMP (R09086, EC 2.7.1.147). Catalysed by ADP-dependent phosphofructokinase/glucokinase: MSBR2_2474, MSBR2_2475.
alpha-D-Glucose 6-phosphate <=> beta-D-Glucose 6-phosphate (R02739, EC 5.3.1.9). Catalysed by glucose-6-phosphate isomerase, archaeal: MSBR2_2904.
alpha-D-Glucose 6-phosphate <=> beta-D-Fructose 6-phosphate (R02740, EC 5.3.1.9). Catalysed by glucose-6-phosphate isomerase, archaeal: MSBR2_2904.
Pyruvate <=> Phosphoenolpyruvate. ATP + Pyruvate + H2O <=> AMP + Phosphoenolpyruvate + Orthophosphate (R00199, EC 2.7.9.2). Catalysed by pyruvate, water dikinase: MSBR2_0202, MSBR2_0661.
Pyruvate <=> Phosphoenolpyruvate. ATP + Pyruvate + Orthophosphate <=> AMP + Phosphoenolpyruvate + Diphosphate (R00206, EC 2.7.9.1). Catalysed by pyruvate, orthophosphate dikinase: MSBR2_1892.
Acetyl-CoA => Acetate. ATP + Acetate + CoA <=> ADP + Acetyl-CoA + Orthophosphate (R00229, EC 6.2.1.13). Catalysed by acetate---CoA ligase (ADP-forming) subunit alpha: MSBR2_1478; acetate---CoA ligase (ADP-forming) subunit beta: MSBR2_2501.
Acetate => Acetyl-CoA. ATP + Acetate + CoA <=> AMP + Diphosphate + Acetyl-CoA (R00235, EC 6.2.1.1). Catalysed by acetyl-CoA synthetase: MSBR2_0146.
Ethanol <=> Acetaldehyde. Ethanol + NADP+ <=> Acetaldehyde + NADPH + H+ (R00746, EC 1.1.1.2). Catalysed by alcohol dehydrogenase (NADP+): MSBR2_2105.
Ethanol <=> Acetaldehyde. Ethanol + NAD+ <=> Acetaldehyde + NADH + H+ (R00754, EC 1.1.1.1). Catalysed by alcohol dehydrogenase: MSBR2_0737.
D-Glucose 1-phosphate <=> alpha-D-Glucose 6-phosphate (R00959, EC 5.4.2.2). Catalysed by phosphomannomutase / phosphoglucomutase: MSBR2_2057, MSBR2_0205.

Modules complete in this genome
Glycolysis, core module involving three-carbon compounds (M00002)
Glycolysis (Embden-Meyerhof pathway), glucose => pyruvate (M00001)
Pyruvate oxidation, pyruvate => acetyl-CoA (M00307)
